One subsystem of AalgeraePRA339 (maureencarey/paradigm), a genome-scale metabolic model of an organism or community that the file does not name: 8 reactions and 2 genes.
The model file names no subsystems; reactions are grouped by the subsystem or pathway that their identifiers have in BiGG, VMH, KEGG or MetaCyc, so a group may be only a fragment of its pathway.

1. Fatty acid  CoA ligase  octadecanoate, EC 6.2.1.3
   ATP + Coenzyme A + Octadecanoate (n-C18:0) => AMP + Diphosphate + Stearoyl-CoA (n-C18:0CoA)  (cytoplasm)
   Genes: H312_00230-t26_1-p1 or H312_00407-t26_1-p1

2. Linoleic acid:CoA ligase (AMP-forming), EC 6.2.1.3
   ATP + Coenzyme A + Linoleic acid (all cis C18:2) n-6 => AMP + Linoleic coenzyme A + Diphosphate  (cytoplasm)
   Genes: H312_00407-t26_1-p1

3. Fatty acid  CoA ligase  hexadecenoate
   ATP + Coenzyme A + Hexadecenoate (n-C16:1) => AMP + Hexadecenoyl-CoA (n-C16:1CoA) + Diphosphate  (cytoplasm)
   Genes: H312_00230-t26_1-p1 or H312_00407-t26_1-p1

4. Gamma-Linolenic acid:CoA ligase (AMP-forming)
   ATP + Coenzyme A + Gamma-linolenic acid => AMP + Gamma-linolenoyl-CoA + Diphosphate  (cytoplasm)
   Genes: H312_00407-t26_1-p1

5. Fatty acid  CoA ligase  hexadecanoate, EC 6.2.1.3
   ATP + Coenzyme A + Hexadecanoate (n-C16:0) => AMP + Palmitoyl-CoA (n-C16:0CoA) + Diphosphate  (cytoplasm)
   Genes: H312_00230-t26_1-p1 or H312_00407-t26_1-p1

6. Fatty acid  CoA ligase  octadecenoate
   ATP + Coenzyme A + Octadecenoate (n-C18:1) => AMP + Octadecenoyl-CoA (n-C18:1CoA) + Diphosphate  (cytoplasm)
   Genes: H312_00230-t26_1-p1 or H312_00407-t26_1-p1

7. Alpha-Linolenic acid:CoA ligase (AMP-forming), EC 6.2.1.3
   ATP + Coenzyme A + Alpha-Linolenic acid, C18:3, n-3 => AMP + Alpha-Linolenoyl-CoA + Diphosphate  (cytoplasm)
   Genes: H312_00407-t26_1-p1

8. Fatty-acid--CoA ligase (octanoate), EC 6.2.1.3
   ATP + Coenzyme A + Octanoate (n-C8:0) => AMP + Octanoyl-CoA (n-C8:0CoA) + Diphosphate  (cytoplasm)

Subsystem: Fatty acid activation